One subsystem of KBase model GCF_000092225.1, a genome-scale metabolic model of Tsukamurella paurometabola DSM 20162: 3 reactions and 1 gene.
The model file names no subsystems; reactions are grouped by the subsystem or pathway that their identifiers have in BiGG, VMH, KEGG or MetaCyc, so a group may be only a fragment of its pathway.

- 2 Geranylgeranyl diphosphate -> PPi + H+ + Prephytoene diphosphate in the cytosol. Geranylgeranyl-diphosphate:geranylgeranyl-diphosphate geranylgeranyltransferase (EC 2.5.1.32, 2.5.1.99), encoded by TPAU_RS02315.
- Prephytoene diphosphate -> PPi + H+ + 15-cis-Phytoene in the cytosol. prephytoene diphosphate:geranylgeranyl-diphosphate geranylgeranyltransferase (EC 2.5.1.32), encoded by TPAU_RS02315.
- Prephytoene diphosphate -> PPi + H+ + Phytoene in the cytosol. prephytoene diphosphate:geranylgeranyl-diphosphate geranylgeranyltransferase (EC 2.5.1.32), encoded by TPAU_RS02315.

Subsystem: Carotenoid biosynthesis